A KEGG organism pathway
Organism: Acetobacter senegalensis (Prokaryotes > Bacteria > Alphaproteobacteria > Acetobacter) (part 6 of 7)
The steps and any description are KEGG's general ones. This genome's genes are matched to them by orthology.

Further reactions
* Quercetin <=> Isoquercitrin. Isoquercitrin + H2O <=> Quercetin + beta-D-Glucose (R13065, EC 3.2.1.21). Catalysed by beta-glucosidase: ASN_1302, ASN_1325.
* GTP <=> GMP. GTP + H2O <=> GMP + Diphosphate (R00426, EC 3.6.1.9). Catalysed by nucleoside triphosphate diphosphatase: mazG.
* GTP <=> Guanosine 3'-diphosphate 5'-triphosphate. ATP + GTP <=> AMP + Guanosine 3'-diphosphate 5'-triphosphate (R00429, EC 2.7.6.5). Catalysed by GTP diphosphokinase / guanosine-3',5'-bis(diphosphate) 3'-diphosphatase: spoT (ASN_2850).
* Guanosine 3'-diphosphate 5'-triphosphate <=> Guanosine 3',5'-bis(diphosphate). Guanosine 3'-diphosphate 5'-triphosphate + H2O <=> Guanosine 3',5'-bis(diphosphate) + Orthophosphate (R03409, EC 3.6.1.11, 3.6.1.40). Catalysed by exopolyphosphatase / guanosine-5'-triphosphate,3'-diphosphate pyrophosphatase: gppA (ASN_291), ppx (ASN_3380).
* Guanosine 3',5'-bis(diphosphate) <=> GDP. Guanosine 3',5'-bis(diphosphate) + H2O <=> GDP + Diphosphate (R00336, EC 3.1.7.2). Catalysed by GTP diphosphokinase / guanosine-3',5'-bis(diphosphate) 3'-diphosphatase: spoT.
* GDP <=> GTP. GTP + Pyruvate <=> GDP + Phosphoenolpyruvate (R00430, EC 2.7.1.40). Catalysed by pyruvate kinase: pykA.
* GTP <=> 3',5'-Cyclic GMP. GTP <=> 3',5'-Cyclic GMP + Diphosphate (R00434, EC 4.6.1.1). Catalysed by adenylate cyclase: ASN_290.
* 3',5'-Cyclic GMP <=> GMP. 3',5'-Cyclic GMP + H2O <=> GMP (R01234, EC 3.1.4.17). Catalysed by 3',5'-cyclic-nucleotide phosphodiesterase: cpdP (ASN_2697).
* Guanine <=> GMP. GMP + Diphosphate <=> Guanine + 5-Phospho-alpha-D-ribose 1-diphosphate (R01229, EC 2.4.2.22). Catalysed by xanthine phosphoribosyltransferase: gpt (ASN_440).
* Xanthine <=> Xanthosine 5'-phosphate. Xanthosine 5'-phosphate + Diphosphate <=> Xanthine + 5-Phospho-alpha-D-ribose 1-diphosphate (R02142, EC 2.4.2.22). Catalysed by xanthine phosphoribosyltransferase: gpt.
* 3-Methylxanthine <=> Theophylline. Theophylline + NADH + H+ + Oxygen <=> 3-Methylxanthine + NAD+ + Formaldehyde + H2O (R07973, EC 1.14.13.178). Catalysed by methylxanthine N1-demethylase: ASN_2329.
* 3-Methylxanthine <=> Theophylline. Theophylline + NADPH + H+ + Oxygen <=> 3-Methylxanthine + NADP+ + Formaldehyde + H2O (R07974, EC 1.14.13.178). Catalysed by methylxanthine N1-demethylase: ASN_2329.
* Xanthine <=> 1-Methylxanthine. 1-Methylxanthine + NADH + H+ + Oxygen <=> Xanthine + NAD+ + Formaldehyde + H2O (R07969, EC 1.14.13.178). Catalysed by methylxanthine N1-demethylase: ASN_2329.
* Xanthine <=> 1-Methylxanthine. 1-Methylxanthine + NADPH + H+ + Oxygen <=> Xanthine + NADP+ + Formaldehyde + H2O (R07970, EC 1.14.13.178). Catalysed by methylxanthine N1-demethylase: ASN_2329.
* dGTP <=> dGMP. dGTP + H2O <=> dGMP + Diphosphate (R01855, EC 3.6.1.-). Catalysed by XTP/dITP diphosphohydrolase: ASN_1550.
* dGTP <=> Deoxyguanosine. dGTP + H2O <=> Deoxyguanosine + Triphosphate (R01856, EC 3.1.5.1). Catalysed by dGTPase: dgt (ASN_1086).
* Tetrahydrofolate <=> 10-Formyltetrahydrofolate. 10-Formyltetrahydrofolate + H2O <=> Formate + Tetrahydrofolate (R00944, EC 3.5.1.10). Catalysed by formyltetrahydrofolate deformylase: purU (ASN_898).
* Folinic acid <=> 5,10-Methenyltetrahydrofolate. ATP + Folinic acid + H+ <=> ADP + Orthophosphate + 5,10-Methenyltetrahydrofolate (R02301, EC 6.3.3.2). Catalysed by 5-formyltetrahydrofolate cyclo-ligase: ASN_2274.
* Tetrahydrofolate <=> 10-Formyltetrahydrofolate. L-Methionyl-tRNA + 10-Formyltetrahydrofolate <=> Tetrahydrofolate + N-Formylmethionyl-tRNA (R03940, EC 2.1.2.9). Catalysed by methionyl-tRNA formyltransferase: fmt (ASN_2879).
* Tetrahydrofolate <=> 5,10-Methenyltetrahydrofolate. 5'-Phosphoribosylglycinamide + 5,10-Methenyltetrahydrofolate + H2O <=> 5'-Phosphoribosyl-N-formylglycinamide + Tetrahydrofolate (R04326, EC 2.1.2.2). Catalysed by phosphoribosylglycinamide formyltransferase 1: purN.
* Thiosulfate <=> Sulfite. Thiosulfate + Cyanide ion <=> Sulfite + Thiocyanate (R01931, EC 2.8.1.1). Catalysed by thiosulfate/3-mercaptopyruvate sulfurtransferase: ASN_2036, sseA.
* AMP <=> Adenine. AMP + H2O <=> Adenine + D-Ribose 5-phosphate (R00182, EC 3.2.2.4). Catalysed by AMP nucleosidase: amn (ASN_2751).
* Adenosine <=> Adenine. Adenosine + Orthophosphate <=> Adenine + alpha-D-Ribose 1-phosphate (R01561, EC 2.4.2.1). Catalysed by purine-nucleoside/S-methyl-5'-thioadenosine phosphorylase / adenosine deaminase: ASN_2688.
* AMP <=> Adenine. AMP + Diphosphate <=> Adenine + 5-Phospho-alpha-D-ribose 1-diphosphate (R00190, EC 2.4.2.7). Catalysed by adenine phosphoribosyltransferase: apt (ASN_1521).
* ATP <=> AMP. ATP + H2O <=> AMP + Diphosphate (R00087, EC 3.6.1.9). Catalysed by nucleoside triphosphate diphosphatase: mazG.
* ATP <=> 3',5'-Cyclic AMP. ATP <=> 3',5'-Cyclic AMP + Diphosphate (R00089, EC 4.6.1.1). Catalysed by adenylate cyclase: ASN_290.
* 3',5'-Cyclic AMP <=> AMP. 3',5'-Cyclic AMP + H2O <=> AMP (R00191, EC 3.1.4.17). Catalysed by 3',5'-cyclic-nucleotide phosphodiesterase: cpdP.
* dATP <=> dADP. dATP + Pyruvate <=> dADP + Phosphoenolpyruvate (R01138, EC 2.7.1.40). Catalysed by pyruvate kinase: pykA.
* dADP <=> dAMP. ATP + dAMP <=> ADP + dADP (R01547, EC 2.7.4.3). Catalysed by adenylate kinase: adk.
* Deoxyadenosine <=> Deoxyinosine. Deoxyadenosine + H2O <=> Deoxyinosine + Ammonia (R02556, EC 3.5.4.4). Catalysed by adenosine deaminase: add.
* Methanesulfonic acid <=> Sulfite. Methanesulfonic acid + Reduced FMN + Oxygen <=> FMN + Sulfite + H2O + Formaldehyde (R10206, EC 1.14.14.34, 1.14.14.5). Catalysed by alkanesulfonate monooxygenase: ssuD (ASN_3306).
* L-Methionine <=> L-Methionine S-oxide. L-Methionine + Thioredoxin disulfide + H2O <=> L-Methionine S-oxide + Thioredoxin (R02025, EC 1.8.4.14). Catalysed by L-methionine (R)-S-oxide reductase: ASN_1000.
* Cob(I)yrinate a,c diamide <=> Adenosyl cobyrinate a,c diamide. Cob(I)yrinate a,c diamide + ATP <=> Adenosyl cobyrinate a,c diamide + Triphosphate (R05220, EC 2.5.1.17). Catalysed by cob(I)alamin adenosyltransferase: ASN_2943; cob(I)alamin adenosyltransferase: btuR.
* 1-(5'-Phosphoribosyl)-5-amino-4-imidazolecarboxamide <=> 5-Amino-4-imidazolecarboxyamide. 1-(5'-Phosphoribosyl)-5-amino-4-imidazolecarboxamide + Diphosphate <=> 5-Amino-4-imidazolecarboxyamide + 5-Phospho-alpha-D-ribose 1-diphosphate (R04378, EC 2.4.2.7). Catalysed by adenine phosphoribosyltransferase: apt.
* Hypoxanthine <=> Adenine. Adenine + H2O <=> Hypoxanthine + Ammonia (R01244, EC 3.5.4.2). Catalysed by adenine deaminase: adeC (ASN_463).
* Dimethylallyl diphosphate <=> tRNA containing 6-isopentenyladenosine. Dimethylallyl diphosphate + tRNA adenine <=> Diphosphate + tRNA containing 6-isopentenyladenosine (R01122, EC 2.5.1.75). Catalysed by tRNA dimethylallyltransferase: miaA (ASN_639).
* D-Fructose <=> D-Fructose 6-phosphate. ATP + D-Fructose <=> ADP + D-Fructose 6-phosphate (R00760, EC 2.7.1.4). Catalysed by fructokinase: ASN_3371.
* D-Fructose 1-phosphate <=> Glycerone phosphate. D-Fructose 1-phosphate <=> Glycerone phosphate + D-Glyceraldehyde (R02568, EC 4.1.2.13). Catalysed by fructose-bisphosphate aldolase, class I: fbaB.
* alpha-D-Glucose <=> beta-D-Glucose (R01602, EC 5.1.3.3). Catalysed by aldose 1-epimerase: galM.
* CTP <=> CMP. CTP + H2O <=> CMP + Diphosphate (R00515, EC 3.6.1.9, 3.6.1.-). Catalysed by nucleoside triphosphate diphosphatase: mazG; nucleoside triphosphate pyrophosphatase: maf (ASN_1628), maf (ASN_763).
* Cytidine <=> Uridine. Cytidine + H2O <=> Uridine + Ammonia (R01878, EC 3.5.4.5). Catalysed by cytidine deaminase: cdd (ASN_3388).
* Uracil <=> Pseudouridine 5'-phosphate. Uracil + D-Ribose 5-phosphate <=> Pseudouridine 5'-phosphate + H2O (R01055, EC 4.2.1.70). Catalysed by pseudouridylate synthase: idgA (ASN_1321).
* CDP <=> CMP. ATP + CMP <=> ADP + CDP (R00512, EC 2.7.4.25). Catalysed by CMP/dCMP kinase: cmk (ASN_1557).
* dCTP <=> dUTP. dCTP + H2O <=> dUTP + Ammonia (R02325, EC 3.5.4.13). Catalysed by dCTP deaminase: dcd (ASN_2049).
* dUDP <=> dUMP. ATP + dUMP <=> ADP + dUDP (R02098, EC 2.7.4.9). Catalysed by dTMP kinase: tmk.
* L-Lysine <=> (3S)-3,6-Diaminohexanoate (R00461, EC 5.4.3.2). Catalysed by lysine 2,3-aminomutase: ASN_2285.
* L-Pipecolate <=> Delta1-Piperideine-2-carboxylate. L-Pipecolate + NAD+ <=> Delta1-Piperideine-2-carboxylate + NADH + H+ (R02201, EC 1.5.1.1). Catalysed by 1-piperideine-2-carboxylate/1-pyrroline-2-carboxylate reductase [NAD(P)H]: ocd.
* L-Serine <=> 5,10-Methylenetetrahydromethanopterin. L-Serine + 5,6,7,8-Tetrahydromethanopterin <=> 5,10-Methylenetetrahydromethanopterin + Glycine + H2O (R09099, EC 2.1.2.1). Catalysed by glycine hydroxymethyltransferase: glyA.
* Chitobiose <=> N-Acetyl-D-glucosamine. Chitobiose + H2O <=> 2 N-Acetyl-D-glucosamine (R00022, EC 3.2.1.52). Catalysed by hexosaminidase: ASN_1109.
* Uroporphyrinogen I <=> Coproporphyrinogen I. Uroporphyrinogen I <=> Coproporphyrinogen I + 4 CO2 (R04972, EC 4.1.1.37). Catalysed by uroporphyrinogen decarboxylase: hemE.
* Heme <=> Heme O. Heme + H2O + trans,trans-Farnesyl diphosphate <=> Heme O + Diphosphate (R07411, EC 2.5.1.141). Catalysed by heme o synthase: ctaB (ASN_3044).
* Heme O <=> Heme A. Heme O + H2O + 2 Acceptor <=> Heme A + 2 Reduced acceptor (R07412, EC 1.17.99.9). Catalysed by heme a synthase: ctaA (ASN_1525).
* L-Proline <=> 1-Pyrroline-2-carboxylate. L-Proline + NAD+ <=> 1-Pyrroline-2-carboxylate + NADH + H+ (R01246, EC 1.5.1.1). Catalysed by 1-piperideine-2-carboxylate/1-pyrroline-2-carboxylate reductase [NAD(P)H]: ocd.
* L-Proline <=> 1-Pyrroline-2-carboxylate. L-Proline + NADP+ <=> 1-Pyrroline-2-carboxylate + NADPH + H+ (R01249, EC 1.5.1.1). Catalysed by 1-piperideine-2-carboxylate/1-pyrroline-2-carboxylate reductase [NAD(P)H]: ocd.
* Hydroxyproline <=> L-1-Pyrroline-3-hydroxy-5-carboxylate. Hydroxyproline + NAD+ <=> L-1-Pyrroline-3-hydroxy-5-carboxylate + NADH + H+ (R03291, EC 1.5.1.2). Catalysed by pyrroline-5-carboxylate reductase: proC.
* Hydroxyproline <=> L-1-Pyrroline-3-hydroxy-5-carboxylate. Hydroxyproline + NADP+ <=> L-1-Pyrroline-3-hydroxy-5-carboxylate + NADPH + H+ (R03293, EC 1.5.1.2). Catalysed by pyrroline-5-carboxylate reductase: proC.
* alpha-D-Ribose 1-phosphate <=> D-Ribose 5-phosphate (R01057, EC 5.4.2.2). Catalysed by phosphoglucomutase: pgm.
* UMP <=> UTP. UTP + H2O <=> UMP + Diphosphate (R00662, EC 3.6.1.9, 3.6.1.-). Catalysed by nucleoside triphosphate diphosphatase: mazG; nucleoside triphosphate pyrophosphatase: maf.
* UMP <=> Uracil. UMP + Diphosphate <=> Uracil + 5-Phospho-alpha-D-ribose 1-diphosphate (R00966, EC 2.4.2.9). Catalysed by uracil phosphoribosyltransferase: upp (ASN_444).
* Riboflavin <=> FMN. FMN + H2O <=> Riboflavin + Orthophosphate (R00548, EC 3.1.3.2). Catalysed by 4-phytase / acid phosphatase: appA (ASN_1924); acid phosphatase (class A): phoC (ASN_1060).
* Thiamin diphosphate <=> Thiamin triphosphate. Thiamin diphosphate + ADP <=> Thiamin triphosphate + AMP (R11319, EC 2.7.4.3). Catalysed by adenylate kinase: adk.
* 1-Phosphatidyl-D-myo-inositol <=> Inositol 1-phosphate. 1-Phosphatidyl-D-myo-inositol + H2O <=> Inositol 1-phosphate + 1,2-Diacyl-sn-glycerol (R03332, EC 3.1.4.3). Catalysed by phospholipase C: plcN (ASN_2503), ASN_643.
* Inositol 1-phosphate <=> myo-Inositol. Inositol 1-phosphate + H2O <=> myo-Inositol + Orthophosphate (R01185, EC 3.1.3.25). Catalysed by myo-inositol-1(or 4)-monophosphatase: suhB.
* Menaquinone <=> Menaquinol. Menaquinone + H+ + NADH <=> Menaquinol + NAD+ (R02964, EC 1.6.5.2). Catalysed by NAD(P)H dehydrogenase (quinone): ASN_518; NAD(P)H dehydrogenase (quinone): ASN_2564.
* 2-Polyprenyl-6-methoxyphenol <=> 2-Polyprenyl-6-methoxy-1,4-benzoquinone. 2-Polyprenyl-6-methoxyphenol + Oxygen <=> 2-Polyprenyl-6-methoxy-1,4-benzoquinone + H2O (R08773, EC 1.14.13.-). Catalysed by 2-octaprenyl-6-methoxyphenol hydroxylase: ubiH.
* 2-Polyprenyl-6-methoxy-1,4-benzoquinone <=> 2-Polyprenyl-3-methyl-6-methoxy-1,4-benzoquinone. 2-Polyprenyl-6-methoxy-1,4-benzoquinone + S-Adenosyl-L-methionine <=> 2-Polyprenyl-3-methyl-6-methoxy-1,4-benzoquinone + S-Adenosyl-L-homocysteine (R08774). Catalysed by demethylmenaquinone methyltransferase / 2-methoxy-6-polyprenyl-1,4-benzoquinol methylase: ubiE.
* Links Ubiquinol and Ubiquinone. 2 Ubiquinol + Oxygen + 4 H+ <=> 2 Ubiquinone + 2 H2O + 4 H+ (R11325, EC 7.1.1.7). Catalysed by cytochrome bd ubiquinol oxidase subunit I: cydA (ASN_1455), cydA (ASN_534); cytochrome bd ubiquinol oxidase subunit II: cydB (ASN_1456), cydB (ASN_533).
* Links Ubiquinol and Ubiquinone. 2 Ubiquinol + Oxygen + 8 H+ <=> 2 Ubiquinone + 2 H2O + 8 H+ (R11335, EC 7.1.1.3). Catalysed by cytochrome o ubiquinol oxidase subunit II: cyaA (ASN_1508); cytochrome o ubiquinol oxidase subunit I: cyaB (ASN_1507).
* meso-2,6-Diaminoheptanedioate <=> UDP-N-acetylmuramoyl-L-alanyl-gamma-D-glutamyl-meso-2,6-diaminopimelate. ATP + UDP-N-acetylmuramoyl-L-alanyl-D-glutamate + meso-2,6-Diaminoheptanedioate <=> ADP + Orthophosphate + UDP-N-acetylmuramoyl-L-alanyl-gamma-D-glutamyl-meso-2,6-diaminopimelate (R02788, EC 6.3.2.13). Catalysed by UDP-N-acetylmuramoyl-L-alanyl-D-glutamate--2,6-diaminopimelate ligase: murE (ASN_604).
* UDP-N-acetylmuramoyl-L-alanyl-gamma-D-glutamyl-meso-2,6-diaminopimelate <=> UDP-N-acetylmuramoyl-L-alanyl-D-glutamyl-6-carboxy-L-lysyl-D-alanyl-D-alanine. ATP + UDP-N-acetylmuramoyl-L-alanyl-gamma-D-glutamyl-meso-2,6-diaminopimelate + D-Alanyl-D-alanine <=> ADP + Orthophosphate + UDP-N-acetylmuramoyl-L-alanyl-D-glutamyl-6-carboxy-L-lysyl-D-alanyl-D-alanine (R04617, EC 6.3.2.10). Catalysed by UDP-N-acetylmuramoyl-tripeptide--D-alanyl-D-alanine ligase: murF (ASN_605).
* UDP-N-acetylmuramoyl-L-alanyl-D-glutamyl-6-carboxy-L-lysyl-D-alanyl-D-alanine <=> Undecaprenyl-diphospho-N-acetylmuramoyl-L-alanyl-D-glutamyl-meso-2,6-diaminopimeloyl-D-alanyl-D-alanine. UDP-N-acetylmuramoyl-L-alanyl-D-glutamyl-6-carboxy-L-lysyl-D-alanyl-D-alanine + di-trans,poly-cis-Undecaprenyl phosphate <=> UMP + Undecaprenyl-diphospho-N-acetylmuramoyl-L-alanyl-D-glutamyl-meso-2,6-diaminopimeloyl-D-alanyl-D-alanine (R05630, EC 2.7.8.13). Catalysed by phospho-N-acetylmuramoyl-pentapeptide-transferase: mraY (ASN_606).
* Undecaprenyl-diphospho-N-acetylmuramoyl-L-alanyl-D-glutamyl-meso-2,6-diaminopimeloyl-D-alanyl-D-alanine <=> Undecaprenyl-diphospho-N-acetylmuramoyl-(N-acetylglucosamine)-L-alanyl-D-glutamyl-meso-2,6-diaminopimeloyl-D-alanyl-D-alanine. Undecaprenyl-diphospho-N-acetylmuramoyl-L-alanyl-D-glutamyl-meso-2,6-diaminopimeloyl-D-alanyl-D-alanine + UDP-N-acetyl-alpha-D-glucosamine <=> Undecaprenyl-diphospho-N-acetylmuramoyl-(N-acetylglucosamine)-L-alanyl-D-glutamyl-meso-2,6-diaminopimeloyl-D-alanyl-D-alanine + UDP (R05032, EC 2.4.1.227). Catalysed by UDP-N-acetylglucosamine--N-acetylmuramyl-(pentapeptide) pyrophosphoryl-undecaprenol N-acetylglucosamine transferase: murG (ASN_609).
* UDP-glucose <=> D-Glucose 1-phosphate. UDP-glucose + H2O <=> UMP + D-Glucose 1-phosphate (R00287, EC 3.6.1.9). Catalysed by nucleoside triphosphate diphosphatase: mazG.
* alpha,alpha-Trehalose <=> D-Glucose. alpha,alpha-Trehalose + H2O <=> 2 D-Glucose (R00010, EC 3.2.1.28). Catalysed by alpha,alpha-trehalase: treF (ASN_1740).
* UDP-glucose <=> alpha,alpha'-Trehalose 6-phosphate. UDP-glucose + alpha-D-Glucose 6-phosphate <=> UDP + alpha,alpha'-Trehalose 6-phosphate (R02737, EC 2.4.1.15). Catalysed by trehalose 6-phosphate synthase: otsA (ASN_2253).
* alpha,alpha'-Trehalose 6-phosphate <=> alpha,alpha-Trehalose. alpha,alpha'-Trehalose 6-phosphate + H2O <=> alpha,alpha-Trehalose + Orthophosphate (R02778, EC 3.1.3.12). Catalysed by trehalose 6-phosphate phosphatase: otsB (ASN_2252).
* Cellobiose <=> D-Glucose. Cellobiose + H2O <=> 2 D-Glucose (R00306, EC 3.2.1.21). Catalysed by beta-glucosidase: ASN_1302, ASN_1325.
* Cellodextrin <=> Cellobiose. Cellodextrin + (n-2) H2O <=> (n-2) D-Glucose + Cellobiose (R02887, EC 3.2.1.21). Catalysed by beta-glucosidase: ASN_1302, ASN_1325.
* beta-D-Glucoside <=> D-Glucose. beta-D-Glucoside + H2O <=> D-Glucose + ROH (R03527, EC 3.2.1.21). Catalysed by beta-glucosidase: ASN_1302, ASN_1325.
* D-Glucuronolactone <=> D-Glucarate. D-Glucuronolactone + NAD+ + 2 H2O <=> D-Glucarate + NADH + H+ (R02957, EC 1.2.1.3). Catalysed by aldehyde dehydrogenase (NAD+): ASN_2160.
* O-Succinyl-L-homoserine <=> L-Homocysteine. O-Succinyl-L-homoserine + Hydrogen sulfide <=> L-Homocysteine + Succinate (R01288, EC 2.5.1.-). Catalysed by O-succinylhomoserine sulfhydrylase: metZ (ASN_484).
* Indole-3-acetaldehyde <=> Indole-3-acetate. Indole-3-acetaldehyde + NAD+ + H2O <=> Indole-3-acetate + NADH + H+ (R02678, EC 1.2.1.3). Catalysed by aldehyde dehydrogenase (NAD+): ASN_2160.
* (Indol-3-yl)acetamide <=> Indole-3-acetate. (Indol-3-yl)acetamide + H2O <=> Indole-3-acetate + Ammonia (R03096, EC 3.5.1.4). Catalysed by amidase: gatA.
* 3-Indoleacetonitrile <=> Indole-3-acetate. 3-Indoleacetonitrile + 2 H2O <=> Indole-3-acetate + Ammonia (R03093, EC 3.5.5.1). Catalysed by nitrilase: nit, nitA.
* Phenylacetyl-CoA <=> Phenylacetic acid. Phenylacetyl-CoA + H2O <=> Phenylacetic acid + CoA (R09840, EC 3.1.2.-). Catalysed by acyl-CoA thioesterase: paaD (ASN_1380).
* 3,4-Dihydroxyphenylacetaldehyde <=> 3,4-Dihydroxyphenylacetate. 3,4-Dihydroxyphenylacetaldehyde + NAD+ + H2O <=> 3,4-Dihydroxyphenylacetate + NADH + H+ (R03300, EC 1.2.1.39). Catalysed by phenylacetaldehyde dehydrogenase: feaB.
* 3-Hydroxyanthranilate <=> Cinnavalininate. 2 3-Hydroxyanthranilate + 4 Oxygen <=> Cinnavalininate + 2 Superoxide + 2 Hydrogen peroxide + 2 H+ (R02670, EC 1.11.1.6). Catalysed by catalase: katE (ASN_916).
* Nicotinate D-ribonucleotide <=> Nicotinate. Nicotinate D-ribonucleotide + Diphosphate + ADP + Orthophosphate <=> Nicotinate + 5-Phospho-alpha-D-ribose 1-diphosphate + ATP + H2O + H+ (R01724, EC 6.3.4.21). Catalysed by nicotinate phosphoribosyltransferase: ASN_627.
* Nicotinate <=> Nicotinamide. Nicotinamide + H2O <=> Nicotinate + Ammonia (R01268, EC 3.5.1.19). Catalysed by nicotinamidase/pyrazinamidase: pncA (ASN_979).
* Nicotinate D-ribonucleotide <=> Deamino-NAD+. Deamino-NAD+ + H2O <=> AMP + Nicotinate D-ribonucleotide (R03004, EC 3.6.1.9). Catalysed by nucleoside triphosphate diphosphatase: mazG.
* NAD+ <=> NADP+. ATP + NAD+ <=> ADP + NADP+ (R00104, EC 2.7.1.23). Catalysed by NAD+ kinase: ppnK (ASN_713).
* NAD+ <=> NADP+. NADPH + NAD+ <=> NADP+ + NADH (R00112, EC 1.6.1.1). Catalysed by NAD(P) transhydrogenase: sthA (ASN_2981).
* NAD+ <=> Nicotinamide. NAD+ + Histone N6-acetyl-L-lysine + H2O <=> Nicotinamide + Histone-L-lysine + O-Acetyl-ADP-ribose + H+ (R10633, EC 2.3.1.286). Catalysed by NAD-dependent protein deacetylase/lipoamidase: npdA (ASN_1515).
* NAD+ <=> Nicotinamide. NAD+ + Protein N6-acetyl-L-lysine + H2O <=> Nicotinamide + Protein lysine + O-Acetyl-ADP-ribose + H+ (R10634, EC 2.3.1.286). Catalysed by NAD-dependent protein deacetylase/lipoamidase: npdA.
* dGDP <=> dGTP. dGTP + Pyruvate <=> dGDP + Phosphoenolpyruvate (R01858, EC 2.7.1.40). Catalysed by pyruvate kinase: pykA.
* dGDP <=> dGMP. ATP + dGMP <=> ADP + dGDP (R02090, EC 2.7.4.8). Catalysed by guanylate kinase: gmk.
* dCDP <=> dCMP. ATP + dCMP <=> ADP + dCDP (R01665, EC 2.7.4.25). Catalysed by CMP/dCMP kinase: cmk.
* L-Alanine <=> L-Aspartate. L-Aspartate <=> L-Alanine + CO2 (R00397, EC 4.1.1.12). Catalysed by aspartate 4-decarboxylase: ASN_851.
* L-Alanine <=> D-Alanine (R00401, EC 5.1.1.1). Catalysed by alanine racemase: dadB (ASN_1213), dadB (ASN_2817).
* Formate <=> CO2. Formate + NAD+ <=> H+ + CO2 + NADH (R00519, EC 1.17.1.9). Catalysed by formate dehydrogenase iron-sulfur subunit: fdoH (ASN_3404); formate dehydrogenase subunit gamma: fdnI (ASN_3405).
* 4-Guanidinobutanamide <=> 4-Guanidinobutanoate. 4-Guanidinobutanamide + H2O <=> 4-Guanidinobutanoate + Ammonia (R03180, EC 3.5.1.4). Catalysed by amidase: gatA.
* Indole <=> L-Tryptophan. L-Serine + Indole <=> L-Tryptophan + H2O (R00674, EC 4.2.1.20). Catalysed by tryptophan synthase alpha chain: trpA; tryptophan synthase beta chain: trpB.
* 3-Dehydroshikimate <=> Shikimate. Shikimate + PQQ <=> 3-Dehydroshikimate + PQQH2 (R02415, EC 1.1.5.8). Catalysed by quinate dehydrogenase (quinone): ASN_2084.
* Pyridoxal phosphate <=> Pyridoxamine phosphate. Pyridoxamine phosphate + H2O + Oxygen <=> Pyridoxal phosphate + Ammonia + Hydrogen peroxide (R00277, EC 1.4.3.5). Catalysed by pyridoxamine 5'-phosphate oxidase: pdxH.
* D-Gluconic acid <=> D-Glucono-1,5-lactone. D-Glucono-1,5-lactone + H2O <=> D-Gluconic acid (R01519, EC 3.1.1.17). Catalysed by gluconolactonase: ASN_2801.
* D-Glucono-1,5-lactone <=> D-Glucose. D-Glucose + Ubiquinone <=> D-Glucono-1,5-lactone + Ubiquinol (R06620, EC 1.1.5.2). Catalysed by quinoprotein glucose dehydrogenase: gcd (ASN_2518), gcd (ASN_2834).
* O-Phospho-L-serine <=> L-Cysteine. O-Phospho-L-serine + Hydrogen sulfide <=> L-Cysteine + Orthophosphate (R07274, EC 2.5.1.47). Catalysed by cysteine synthase: cysB, cysK.
* Tryptamine <=> Indole-3-acetaldehyde. Tryptamine + H2O + Oxygen <=> Indole-3-acetaldehyde + Ammonia + Hydrogen peroxide (R02173, EC 1.4.3.4). Catalysed by monoamine oxidase: ASN_2204.
* dTTP <=> dTMP. dTTP + H2O <=> dTMP + Diphosphate (R11323, EC 3.6.1.9, 3.6.1.-). Catalysed by nucleoside triphosphate diphosphatase: mazG; nucleoside triphosphate pyrophosphatase: maf.
* 7,8-Diaminononanoate <=> 8-Amino-7-(carboxyamino)nonanoate. 7,8-Diaminononanoate + CO2 <=> 8-Amino-7-(carboxyamino)nonanoate (R12933, EC 6.3.3.3). Catalysed by dethiobiotin synthetase: ASN_3773.
* 3-Hydroxypimeloyl-CoA <=> 3-Oxopimeloyl-CoA. 3-Hydroxypimeloyl-CoA + NAD+ <=> 3-Oxopimeloyl-CoA + NADH + H+ (R05305, EC 1.1.1.35). Catalysed by 3-hydroxyacyl-CoA dehydrogenase: paaC.
* Biotin <=> Biotinyl-5'-AMP. ATP + Biotin <=> Diphosphate + Biotinyl-5'-AMP (R01074, EC 6.3.4.15). Catalysed by BirA family transcriptional regulator, biotin operon repressor / biotin---[acetyl-CoA-carboxylase] ligase: birA (ASN_3099).
* Biotinyl-5'-AMP <=> Holo-[carboxylase]. Biotinyl-5'-AMP + Apo-[carboxylase] <=> AMP + Holo-[carboxylase] (R05145, EC 6.3.4.15). Catalysed by BirA family transcriptional regulator, biotin operon repressor / biotin---[acetyl-CoA-carboxylase] ligase: birA.
* (S)-Allantoin <=> (R)(-)-Allantoin (R03925, EC 5.1.99.3). Catalysed by allantoin racemase: ASN_3518.
* Allantoate <=> (S)-Ureidoglycine. Allantoate + H2O <=> (S)-Ureidoglycine + Ammonia + CO2 (R02423, EC 3.5.3.9). Catalysed by allantoate deiminase: amaB (ASN_2435), amaB (ASN_3548).
* Urea <=> Urea-1-carboxylate. ATP + Urea + HCO3- <=> ADP + Orthophosphate + Urea-1-carboxylate (R00774, EC 6.3.4.6). Catalysed by urea/guanidine carboxylase: uahA (ASN_561).
* Urea-1-carboxylate <=> CO2. Urea-1-carboxylate + H2O <=> 2 CO2 + 2 Ammonia (R00005, EC 3.5.1.54). Catalysed by allophanate hydrolase: atzF (ASN_560).
* HCO3- <=> CO2. HCO3- + H+ <=> CO2 + H2O (R10092, EC 4.2.1.1). Catalysed by carbonic anhydrase: cynT (ASN_2845).
* (S)-Ureidoglycine <=> Glycine. (S)-Ureidoglycine + Glyoxylate <=> Glycine + Oxalureate (R10908, EC 2.6.1.112). Catalysed by (S)-ureidoglycine---glyoxylate transaminase: ASN_2434, ASN_3549.
* Maltose <=> D-Glucose. Amylose + n D-Glucose <=> n Maltose (R05196, EC 2.4.1.25). Catalysed by 4-alpha-glucanotransferase: malQ.
* Naringenin <=> Naringenin 7-O-beta-D-glucoside. Naringenin 7-O-beta-D-glucoside + H2O <=> Naringenin + beta-D-Glucose (R13081, EC 3.2.1.21). Catalysed by beta-glucosidase: ASN_1302, ASN_1325.
* Tyramine <=> 4-Hydroxyphenylacetaldehyde. Tyramine + H2O + Oxygen <=> 4-Hydroxyphenylacetaldehyde + Ammonia + Hydrogen peroxide (R02382, EC 1.4.3.4). Catalysed by monoamine oxidase: ASN_2204.
* (S)-4-Hydroxymandelonitrile <=> Dhurrin. Dhurrin + H2O <=> (S)-4-Hydroxymandelonitrile + beta-D-Glucose (R10035, EC 3.2.1.21). Catalysed by beta-glucosidase: ASN_1302, ASN_1325.
* 3-Dehydrosphinganine <=> Oxidized ceramide. 3-Dehydrosphinganine + Acyl-CoA <=> Oxidized ceramide + CoA (R13552, EC 2.3.1.-). Catalysed by bacterial ceramide synthase: ASN_3601.
* Reduced FMN <=> Dimethylbenzimidazole. Reduced FMN + Oxygen <=> Dimethylbenzimidazole + D-Erythrose 4-phosphate + H2O (R09083, EC 1.13.11.79). Catalysed by 5,6-dimethylbenzimidazole synthase: ASN_886.
* 2-Hydroxyhepta-2,4-dienedioate <=> 2,4-Dihydroxyhept-2-enedioate. 2-Hydroxyhepta-2,4-dienedioate + H2O <=> 2,4-Dihydroxyhept-2-enedioate (R06897, EC 4.2.1.-). Catalysed by 2-oxo-hept-3-ene-1,7-dioate hydratase: hpaH (ASN_1354).
* 2-Oxohept-3-enedioate <=> 2,4-Dihydroxyhept-2-enedioate. 2-Oxohept-3-enedioate + H2O <=> 2,4-Dihydroxyhept-2-enedioate (R04132, EC 4.2.1.-). Catalysed by 2-oxo-hept-3-ene-1,7-dioate hydratase: hpaH.
* Methylamine <=> Formaldehyde. Methylamine + H2O + 2 Amicyanin <=> Formaldehyde + Ammonia + 2 Reduced amicyanin + 2 H+ (R00606, EC 1.4.9.1). Catalysed by methylamine dehydrogenase light chain: mauA (ASN_2156); methylamine dehydrogenase heavy chain: mauB (ASN_2153).
* S-(Hydroxymethyl)glutathione <=> S-Formylglutathione. S-(Hydroxymethyl)glutathione + NAD+ <=> S-Formylglutathione + NADH + H+ (R06983, EC 1.1.1.284). Catalysed by S-(hydroxymethyl)glutathione dehydrogenase / alcohol dehydrogenase: adhC, frmA.
* S-Formylglutathione <=> Formate. S-Formylglutathione + H2O <=> Formate + Glutathione (R00527, EC 3.1.2.12). Catalysed by S-formylglutathione hydrolase: ASN_135, fghA (ASN_2315), fghA (ASN_2455).
* Molybdoenzyme molybdenum cofactor <=> Guanylyl molybdenum cofactor. Molybdoenzyme molybdenum cofactor + GTP <=> Guanylyl molybdenum cofactor + Diphosphate (R11581, EC 2.7.7.77). Catalysed by molybdenum cofactor guanylyltransferase: mobA (ASN_1921).
* Dopamine <=> 3,4-Dihydroxyphenylacetaldehyde. Dopamine + H2O + Oxygen <=> 3,4-Dihydroxyphenylacetaldehyde + Ammonia + Hydrogen peroxide (R04300, EC 1.4.3.4). Catalysed by monoamine oxidase: ASN_2204.
* 3-Methoxytyramine <=> 3-Methoxy-4-hydroxyphenylacetaldehyde. 3-Methoxytyramine + H2O + Oxygen <=> 3-Methoxy-4-hydroxyphenylacetaldehyde + Hydrogen peroxide + Ammonia (R04890, EC 1.4.3.4). Catalysed by monoamine oxidase: ASN_2204.
* 5-Oxoproline <=> L-Glutamate. ATP + 5-Oxoproline + 2 H2O <=> ADP + Orthophosphate + L-Glutamate (R00251, EC 3.5.2.9). Catalysed by 5-oxoprolinase (ATP-hydrolysing) subunit A: ASN_3282; 5-oxoprolinase (ATP-hydrolysing) subunit C: ASN_3281.
* Propanoate <=> Propanoyl-CoA. ATP + Propanoate + CoA <=> AMP + Diphosphate + Propanoyl-CoA (R00925, EC 6.2.1.1, 6.2.1.17). Catalysed by acetyl-CoA synthetase: acs; propionyl-CoA synthetase: prpE (ASN_3207).
* Propanoate <=> Propanoyl-CoA. Acetyl-CoA + Propanoate <=> Acetate + Propanoyl-CoA (R00928, EC 2.8.3.1). Catalysed by propionate CoA-transferase: pct.
* Propanoate <=> Propanoyl phosphate. ATP + Propanoate <=> ADP + Propanoyl phosphate (R01353, EC 2.7.2.1). Catalysed by acetate kinase: ackA.
* myo-Inositol 4-phosphate <=> myo-Inositol. myo-Inositol 4-phosphate + H2O <=> myo-Inositol + Orthophosphate (R01186, EC 3.1.3.25). Catalysed by myo-inositol-1(or 4)-monophosphatase: suhB.
* 4-Aminobutyraldehyde <=> 4-Aminobutanoate. 4-Aminobutyraldehyde + NADP+ + H2O <=> 4-Aminobutanoate + NADPH + H+ (R01986, EC 1.2.1.3). Catalysed by aldehyde dehydrogenase (NAD+): ASN_2160.
* 4-Aminobutyraldehyde <=> 4-Aminobutanoate. 4-Aminobutyraldehyde + NAD+ + H2O <=> 4-Aminobutanoate + NADH + H+ (R02549, EC 1.2.1.3). Catalysed by aldehyde dehydrogenase (NAD+): ASN_2160.
* Spermidine <=> 1,3-Diaminopropane + 4-Aminobutyraldehyde. Spermidine + Oxygen + H2O <=> 1,3-Diaminopropane + 4-Aminobutyraldehyde + Hydrogen peroxide (R01914, EC 1.5.99.6). Catalysed by spermidine dehydrogenase: spdH (ASN_2151).
* Spermidine <=> 1,3-Diaminopropane + 4-Aminobutyraldehyde. Spermidine + Acceptor + H2O <=> 1,3-Diaminopropane + 4-Aminobutyraldehyde + Reduced acceptor (R01915, EC 1.5.99.6). Catalysed by spermidine dehydrogenase: spdH.
* L-Noradrenaline <=> 3,4-Dihydroxymandelaldehyde. L-Noradrenaline + H2O + Oxygen <=> 3,4-Dihydroxymandelaldehyde + Ammonia + Hydrogen peroxide (R02532, EC 1.4.3.4). Catalysed by monoamine oxidase: ASN_2204.
* 3,4-Dihydroxymandelaldehyde <=> L-Adrenaline. L-Adrenaline + H2O + Oxygen <=> 3,4-Dihydroxymandelaldehyde + Methylamine + Hydrogen peroxide (R02919, EC 1.4.3.4). Catalysed by monoamine oxidase: ASN_2204.
* L-Metanephrine <=> 3-Methoxy-4-hydroxyphenylglycolaldehyde. L-Metanephrine + H2O + Oxygen <=> 3-Methoxy-4-hydroxyphenylglycolaldehyde + Hydrogen peroxide + Methylamine (R04894, EC 1.4.3.4). Catalysed by monoamine oxidase: ASN_2204.
* 3,4-Dihydroxymandelaldehyde <=> 3,4-Dihydroxyphenylethyleneglycol. 3,4-Dihydroxyphenylethyleneglycol + NAD+ <=> 3,4-Dihydroxymandelaldehyde + NADH + H+ (R04880, EC 1.1.1.1). Catalysed by S-(hydroxymethyl)glutathione dehydrogenase / alcohol dehydrogenase: adhC, frmA; alcohol dehydrogenase, propanol-preferring: adh.
* L-Normetanephrine <=> 3-Methoxy-4-hydroxyphenylglycolaldehyde. L-Normetanephrine + H2O + Oxygen <=> 3-Methoxy-4-hydroxyphenylglycolaldehyde + Ammonia + Hydrogen peroxide (R04893, EC 1.4.3.4). Catalysed by monoamine oxidase: ASN_2204.
* Creatinine <=> Creatine. Creatinine + H2O <=> Creatine (R01884, EC 3.5.2.10). Catalysed by creatinine amidohydrolase: ASN_1603, ASN_1619.
* L-Glutamate 5-semialdehyde <=> L-Glutamate. L-Glutamate 5-semialdehyde + NAD+ + H2O <=> L-Glutamate + NADH + H+ (R00245, EC 1.2.1.88). Catalysed by RHH-type transcriptional regulator, proline utilization regulon repressor / proline dehydrogenase / delta 1-pyrroline-5-carboxylate dehydrogenase: putA.
* 3'-Phosphoadenylyl sulfate <=> Adenylyl sulfate. 3'-Phosphoadenylyl sulfate + H2O <=> Adenylyl sulfate + Orthophosphate (R00508, EC 3.1.3.7). Catalysed by 3'(2'), 5'-bisphosphate nucleotidase: cysQ (ASN_2949).
* UDP-L-arabinose <=> UDP-L-arabinofuranose (R09009, EC 5.4.99.9). Catalysed by UDP-galactopyranose mutase: glf.

This pathway is Metabolic pathways - Acetobacter senegalensis.
KEGG pathway asz01100
